One subsystem of AGORA 1.03 Escherichia sp. 3_2_53FAA, a genome-scale metabolic model of Escherichia sp. 3_2_53FAA: 14 reactions and 12 genes.

- cytosine + H2O + H+ => Ammonium + uracil in the cytosol. Cytosine Deaminase (EC 3.5.4.1), encoded by 469598.5.peg.630 or 469598.5.peg.647.
- 5,6-dihydrouracil + NADP+ <=> H+ + NADPH + uracil in the cytosol. Dihydrouracil Dehydrogenase (NADP) (EC 1.3.1.2), encoded by 469598.5.peg.2733.
- phosphate + Uridine <=> alpha-D-Ribose 1-phosphate + uracil in the cytosol. Pyrimidine-Nucleoside Phosphorylase (Uracil) (EC 2.4.2.2, 2.4.2.3), encoded by 469598.5.peg.4805.
- 5,6-dihydrothymine + NADP+ <=> H+ + NADPH + Thymine in the cytosol. Dihydrothymin Dehydrogenase (NADP) (EC 1.3.1.2), encoded by 469598.5.peg.2733.
- phosphate + Thymidine <=> 2-Deoxy-D-ribose 1-phosphate + Thymine in the cytosol. Thymidine Phosphorylase (EC 2.4.2.2, 2.4.2.4), encoded by 469598.5.peg.3760.
- dUTP + H2O => dUMP + H+ + Diphosphate in the cytosol. DUTP Diphosphatase (EC 3.6.1.-, 3.6.1.23, 3.6.1.9), encoded by 469598.5.peg.4443.
- dUMP + H2O => Deoxyuridine + phosphate in the cytosol. 5-Nucleotidase (dUMP) (EC 3.1.3.5, 3.1.3.89), encoded by 469598.5.peg.1273 or (469598.5.peg.4686 and 469598.5.peg.4687 and 469598.5.peg.4689) or 469598.5.peg.495.
- 5-Methylcytosine + H2O + H+ => Ammonium + Thymine in the cytosol. 5-Methylcytosine aminohydrolase, encoded by 469598.5.peg.630 or 469598.5.peg.647.
- H2O + UMP => phosphate + Uridine in the cytosol. 5-Nucleotidase (UMP) (EC 3.1.3.5), encoded by (469598.5.peg.4686 and 469598.5.peg.4687 and 469598.5.peg.4689) or 469598.5.peg.495.
- dCMP + H2O => Deoxycytidine + phosphate in the cytosol. 5-Nucleotidase (dCMP) (EC 3.1.3.5, 3.1.3.89), encoded by (469598.5.peg.4686 and 469598.5.peg.4687 and 469598.5.peg.4689) or 469598.5.peg.495.
- Deoxycytidine + H2O + H+ => Deoxyuridine + Ammonium in the cytosol. Deoxycytidine Deaminase (EC 3.5.4.5), encoded by 469598.5.peg.2729.
- CMP + H2O => Cytidine + phosphate in the cytosol. 5-Nucleotidase (CMP) (EC 3.1.3.5, 3.1.3.91), encoded by (469598.5.peg.4686 and 469598.5.peg.4687 and 469598.5.peg.4689) or 469598.5.peg.495.
- Cytidine + H2O + H+ => Ammonium + Uridine in the cytosol. Cytidine Deaminase (EC 3.5.4.5), encoded by 469598.5.peg.2729.
- dTMP + H2O => phosphate + Thymidine in the cytosol. 5-Nucleotidase (dTMP) (EC 3.1.3.35, 3.1.3.5, 3.1.3.89), encoded by (469598.5.peg.4686 and 469598.5.peg.4687 and 469598.5.peg.4689) or 469598.5.peg.495.

Subsystem: Pyrimidine catabolism